One subsystem of 29382.24 (emmamglass/PATHGENN), a genome-scale metabolic model of Staphylococcus cohnii: 14 reactions and 14 genes.
The model file names no subsystems; reactions are grouped by the subsystem or pathway that their identifiers have in BiGG, VMH, KEGG or MetaCyc, so a group may be only a fragment of its pathway.
Identifiers like scoh:BZ166_08510 are KEGG genes, often of other species, which seem to stand in for this genome's matching genes.

reaction | equation | compartment | EC | gene rule | PMID
CoA:apo-[acyl-carrier-protein] pantetheinephosphotransferase | CoA + apo-ACP <-> Adenosine 3-5-bisphosphate + ACP | cytosol | 2.7.8.-, 2.7.8.7 | scoh:BZ166_08510 | -
Acetolactate Synthase | 2 Pyruvate + H+ -> CO2 + ALCTT | cytosol | 2.2.1.6 | snl:BJD96_04575 or scoh:BZ166_08615 | -
2,3-Dihydroxy-3-Methylbutanoate:Nadp+ Oxidoreductase (Isomerizing) | ALCTT + NADPH + H+ <-> 2,3-Dihydroxy-isovalerate + NADP | cytosol | 1.1.1.86 | scoh:BZ166_08610 | -
2,3-Dihydroxy-3-methylbutanoate hydro-lyase | 2,3-Dihydroxy-isovalerate -> H2O + 3-Methyl-2-oxobutanoate | cytosol | 4.2.1.9 | sxy:BE24_07730 or scoh:BZ166_03510 | -
3-CH3-2-OXOBUTANOATE-OH-CH3-XFER-RXN | H2O + 3-Methyl-2-oxobutanoate + 5-10-Methylenetetrahydrofolate <-> 2-Dehydropantoate + Tetrahydrofolate | cytosol | 2.1.2.11 | seqo:SE1039_24100 | -
(R)-Pantoate:NADP+ 2-oxidoreductase | NADP + Pantoate <-> NADPH + H+ + 2-Dehydropantoate | cytosol | 1.1.1.169 | snl:BJD96_01660 or scoh:BZ166_11490 | -
ATP:pantothenate 4'-phosphotransferase | Pantetheine + ATP <-> Phosphopantetheine + ADP + H+ | cytosol | 2.7.1.33, 2.7.1.34 | snl:BJD96_04150 | -
Pantetheine-Phosphate Adenylyltransferase | ATP + Phosphopantetheine -> Dephospho-CoA + PPi | cytosol | 2.7.7.3 | scoh:BZ166_00255 | -
Dephospho-Coa Kinase | ATP + Dephospho-CoA -> ADP + CoA + H+ | cytosol | 2.7.1.24 | scoh:BZ166_09960 | -
Dephospho-CoA nucleotidohydrolase | H2O + Dephospho-CoA <-> AMP + 2 H+ + Phosphopantetheine | cytosol | 3.6.1.9 | cug:C1N91_03625 | -
ATP:pantothenate 4'-phosphotransferase | ATP + PAN <-> ADP + H+ + 4-phosphopantothenate | cytosol | 2.7.1.33 | snl:BJD96_04150 | -
(R)-4'-Phosphopantothenate:L-Cysteine Ligase | 4-phosphopantothenate + CTP + L-Cysteine -> CMP + PPi + 2 H+ + (R)-4'-Phosphopantothenoyl-L-cysteine | cytosol | 6.3.2.5 | scoh:BZ166_12285 | -
N-[(R)-4'-Phosphopantothenoyl]-L-cysteine carboxy-lyase | (R)-4'-Phosphopantothenoyl-L-cysteine + H+ -> Phosphopantetheine + CO2 | cytosol | 4.1.1.36 | scoh:BZ166_12285 | -
ATP:pantothenate 4'-phosphotransferase | N-Pantothenoylcysteine + ATP <-> ADP + H+ + (R)-4'-Phosphopantothenoyl-L-cysteine | cytosol | 2.7.1.33 | snl:BJD96_04150 | -

Genes: scoh:BZ166_08510, scoh:BZ166_08610, scoh:BZ166_12285, sxy:BE24_07730, scoh:BZ166_03510, snl:BJD96_04575, scoh:BZ166_08615, seqo:SE1039_24100, snl:BJD96_04150, scoh:BZ166_00255, scoh:BZ166_09960, snl:BJD96_01660, scoh:BZ166_11490, cug:C1N91_03625

Subsystem: Pantothenate and CoA biosynthesis